AGORA2 Haemophilus influenzae 7P49H1: Tryptophan metabolism
Organism: Haemophilus influenzae 7P49H1
8 reactions and 10 genes.
Reactions are grouped by the subsystem they have in other AGORA2 strains.

1. anthranilate synthase, EC 4.1.3.27
   chorismate + L-glutamine -> anthranilate + L-glutamate + H+ + Pyruvate  (cytoplasm)
   Genes: 521005.3.997_2.peg or 521005.3.998_1.peg

2. anthranilate phosphoribosyltransferase, EC 2.4.2.18
   anthranilate + 5-Phospho-alpha-D-ribose 1-diphosphate -> Diphosphate + N-(5-Phospho-D-ribosyl)anthranilate  (cytoplasm)
   Genes: 521005.3.995_5.peg

3. phosphoribosylanthranilate isomerase, EC 5.3.1.24
   N-(5-Phospho-D-ribosyl)anthranilate <-> 1-(2-Carboxyphenylamino)-1-deoxy-D-ribulose 5-phosphate  (cytoplasm)
   Genes: 521005.3.994_9_6.peg

4. indole-3-glycerol-phosphate synthase, EC 4.1.1.48
   1-(2-Carboxyphenylamino)-1-deoxy-D-ribulose 5-phosphate + H+ -> C-(3-Indolyl)-glycerol 3-phosphate + CO2 + H2O  (cytoplasm)
   Genes: 521005.3.994_9_6.peg

5. tryptophan synthase (indoleglycerol phosphate), EC 4.2.1.20
   C-(3-Indolyl)-glycerol 3-phosphate + L-serine -> Glyceraldehyde 3-phosphate + H2O + L-tryptophan  (cytoplasm)
   Genes: 521005.3.958_10.peg or 521005.3.959_11.peg

6. (1S,2R)-1-C-(indol-3-yl)glycerol 3-phosphate, EC 4.2.1.20
   C-(3-Indolyl)-glycerol 3-phosphate <-> Glyceraldehyde 3-phosphate + Indole  (cytoplasm)
   Genes: CGSHI7P49H1_RS04050 and CGSHI7P49H1_RS04045

7. tryptophan synthase (indole), EC 4.2.1.122, 4.2.1.20
   Indole + L-serine -> H2O + L-tryptophan  (cytoplasm)
   Genes: CGSHI7P49H1_RS04050 and CGSHI7P49H1_RS04045

8. anthranilate synthase 2, EC 4.1.3.27
   chorismate + Ammonium -> anthranilate + H2O + H+ + Pyruvate  (cytoplasm)
   Genes: CGSHI7P49H1_RS03855 and CGSHI7P49H1_RS03850